One subsystem of AGORA2 Helicobacter pylori F16, a genome-scale metabolic model of Helicobacter pylori F16, version 2.01: 10 reactions and 12 genes.
Reactions are grouped by the subsystem they have in other AGORA2 strains.

reaction | equation | compartment | EC | gene rule | PMID
3-deoxy-D-arabino-heptulosonate 7-phosphate synthetase | D-Erythrose 4-phosphate + H2O + Phosphoenolpyruvate → 2-Dehydro-3-deoxy-D-arabino-heptonate 7-phosphate + phosphate | cytoplasm | 4.1.2.15 | unknown gene and HPF16_RS00760 and unknown gene | -
3-dehydroquinate synthase | 2-Dehydro-3-deoxy-D-arabino-heptonate 7-phosphate → 3-Dehydroquinate + phosphate | cytoplasm | 4.2.3.4 | HPF16_RS01500 or WP_001156114.1 | -
3-dehydroquinate dehydratase, irreversible | 3-Dehydroquinate → 3-Dehydroshikimate + H2O | cytoplasm | 4.2.1.10 | HPF16_RS02130 or aroQ [WP_000699289.1] | -
shikimate dehydrogenase | 3-Dehydroshikimate + H+ + NADPH ⇌ NADP+ + Shikimate | cytoplasm | 1.1.1.25 | HPF16_RS06090 or WP_000769630.1 | -
shikimate kinase | ATP + Shikimate → ADP + H+ + Shikimate 5-phosphate | cytoplasm | 2.7.1.71 | 866344.4.181_1.peg | -
3-phosphoshikimate 1-carboxyvinyltransferase | Phosphoenolpyruvate + Shikimate 5-phosphate ⇌ 5-O-(1-Carboxyvinyl)-3-phosphoshikimate + phosphate | cytoplasm | 2.5.1.19 | 866344.4.1061_6.peg | -
chorismate synthase | 5-O-(1-Carboxyvinyl)-3-phosphoshikimate → chorismate + phosphate | cytoplasm | 4.2.3.5 | 866344.4.712_9.peg | -
chorismate mutase | chorismate → Prephenate | cytoplasm | 5.4.99.5 | 866344.4.319_10.peg or 866344.4.720_10_21.peg | -
L-arogenate:2-oxoglutarate aminotransferase | L-Arogenate + Oxaloacetate ⇌ L-aspartate + Prephenate | cytoplasm | 2.6.1.57 | 866344.4.720_10_21.peg | -
Phenylalanine Transaminase | 2-Oxoglutarate + L-phenylalanine ⇌ L-glutamate + keto-phenylpyruvate | cytoplasm | 2.6.1.1, 2.6.1.42, 2.6.1.5, 2.6.1.57, 2.6.1.58, 2.6.1.9 | 866344.4.720_10_21.peg | -

Subsystem: Phenylalanine metabolism